Membrane bioenergetics in Actinomyces neuii subsp neuii DSM 8576
Subsystem of EMBL GEMs Actinomyces neuii subsp neuii DSM 8576, a genome-scale metabolic model of Actinomyces neuii subsp neuii DSM 8576. It holds 3 reactions and 2 genes.
The model file names no subsystems; reactions are grouped by the subsystem or pathway that their identifiers have in BiGG, VMH, KEGG or MetaCyc, so a group may be only a fragment of its pathway.

1. FMN reductase  NADPH dependent
   FMN + H+ + Nicotinamide adenine dinucleotide phosphate - reduced → Nicotinamide adenine dinucleotide phosphate + Flavin mononucleotide reduced  (cytosol)
   Genes: WP_024331793.1

2. NADH dehydrogenase  Menaquinone 7  no proton
   H+ + Nicotinamide adenine dinucleotide - reduced + Menaquinone 7 → Nicotinamide adenine dinucleotide + Menaquinol 7  (cytosol)
   Genes: WP_024332359.1

3. Nitrate reductase
   2 H+ [cytosol] + Nitrate [cytosol] + Menaquinol 7 [cytosol] → H2O [cytosol] + Nitrite [cytosol] + 2 H+ [extracellular space] + Menaquinone 7 [cytosol]

Genes: WP_024331793.1, WP_024332359.1